437897.0 (lanl/friendlyNets), a genome-scale metabolic model of Megamonas funiformis: subsystems with one or two reactions
The model file names no subsystems; reactions are grouped by the subsystem or pathway that their identifiers have in BiGG, VMH, KEGG or MetaCyc, so a group may be only a fragment of its pathway.

1. D-arabinose-5-phosphate aldose-ketose-isomerase, EC 5.3.1.13
   D-Arabinose5-phosphate ⇌ D-Ribulose5-phosphate  (cytosol)
   Genes: QIB60786.1
Subsystem: superpathway of (Kdo)2-lipid A biosynthesis

1. diphosphate phosphohydrolase, EC 3.6.1.1
   H2O + PPi → 2 Phosphate + H+  (cytosol)
   Genes: QIB59586.1
Subsystem: (aminomethyl)phosphonate degradation

1. heptosyltransferase I (LPS core synthesis), EC 2.4.-.-
   kdo2-lipid a + ADP-L-glycero-D-manno-heptose + 3 H+ ⇌ heptosyl-kdo2-lipidA + ADP  (cytosol)
   Genes: QIB60900.1
Subsystem: Lipid A-core biosynthesis (E. coli K-12)

1. D-arabinose aldose-ketose-isomerase, EC 5.3.1.3
   D-Arabinose ⇌ D-Ribulose  (cytosol)
   Genes: QIB60041.1
Subsystem: D-arabinose degradation II

1. (S)-3-Hydroxybutanoyl-CoA:NAD+ oxidoreductase, EC 1.1.1.211, 1.1.1.35
   (S)-3-Hydroxybutyryl-CoA + NAD ⇌ Acetoacetyl-CoA + NADH + H+  (cytosol)
   Genes: QIB59049.1
2. (S)-3-Hydroxybutanoyl-CoA hydro-lyase, EC 4.2.1.-, 4.2.1.17, 4.2.1.55
   (S)-3-Hydroxybutyryl-CoA ⇌ Crotonyl-CoA + H2O  (cytosol)
   Genes: QIB59049.1
Subsystem: Fatty Acid Degradation

1. UDP-N-acetyl-D-mannosamine:N-acetyl-beta-D-glucosaminyldiphosphoundecaprenol beta-1,4-N-acetylmannosaminyltransferase, EC 2.4.1.187
   UDP-N-acetyl-D-mannosamine + Undecaprenyl diphospho N-acetyl-glucosamine ⇌ N-Acetyl-beta-D-mannosaminyl-1,4-N-acetyl-D- glucosaminyldiphosphoundecaprenol + UDP  (cytosol)
   Genes: QIB60568.1
Subsystem: poly(ribitol phosphate) wall teichoic acid biosynthesis I (B. subtilis)

1. (2-Aminoethyl)phosphonate:pyruvate aminotransferase, EC 2.6.1.37
   Ciliatine + Pyruvate ⇌ L-Alanine + Phosphonoacetaldehyde  (cytosol)
   Genes: QIB59583.1
2. 2-Phosphonoacetaldehyde phosphonohydrolase, EC 3.11.1.1
   Phosphonoacetaldehyde + H2O → Phosphate + H+ + Acetaldehyde  (cytosol)
   Genes: QIB59584.1
Subsystem: Phosphonate and phosphinate metabolism

1. L-Aspartate-4-semialdehyde hydro-lyase (adding pyruvate and cyclizing), EC 4.2.1.52
   L-Aspartate4-semialdehyde + Pyruvate → Dihydrodipicolinate + 2 H2O + H+  (cytosol)
   Genes: QIB60072.1
Subsystem: L-lysine biosynthesis I

1. Sedoheptulose 1,7-bisphosphate D-glyceraldehyde-3-phosphate-lyase, EC 4.1.2.-, 4.1.2.13
   Sedoheptulose 1,7-bisphosphate ⇌ D-Erythrose4-phosphate + Glycerone-phosphate  (cytosol)
   Genes: QIB59457.1
2. D-Fructose 6-phosphate:D-glyceraldehyde-3-phosphate glycolaldehyde transferase, EC 2.2.1.1
   D-fructose-6-phosphate + Glyceraldehyde3-phosphate ⇌ D-Xylulose5-phosphate + D-Erythrose4-phosphate  (cytosol)
   Genes: QIB59318.1 or QIB59576.1
Subsystem: Carbon fixation in photosynthetic organisms

1. Acylamide aminohydrolase, EC 3.5.1.4
   Benzamide + H2O → Benzoate + NH3  (cytosol)
   Genes: QIB59798.1
Subsystem: Aminobenzoate degradation

1. D-glucose transport in via proton symport
   D-Glucose [extracellular space] + H+ [extracellular space] ⇌ D-Glucose [cytosol] + H+ [cytosol]
   Genes: QIB59347.1
Subsystem: 1,3-propanediol biosynthesis (engineered)

1. ATP:lipoate adenylyltransferase, EC 2.7.7.63
   Lipoate + ATP → Lipoyl-AMP + PPi  (cytosol)
   Genes: QIB59008.1
2. ATP:lipoate adenylyltransferase, EC 2.7.7.63
   (R)-Lipoic acid + ATP → PPi + Lipoyl-AMP  (cytosol)
   Genes: QIB59008.1
Subsystem: Lipoic acid metabolism

1. L-Proline:tRNA(Pro) ligase (AMP-forming), EC 6.1.1.15
   tRNA(Pro) + ATP + L-Proline → L-Prolyl-tRNA(Pro) + PPi + AMP + 2 H+  (cytosol)
   Genes: QIB59620.1
Subsystem: Aminoacyl-tRNA biosynthesis

1. Farnesyl diphosphate:Isopentenyl diphosphate farnesyl cistransferase, EC 2.5.1.-
   Farnesyldiphosphate + Isopentenyldiphosphate → trans,trans,cis-Geranylgeranyl diphosphate + PPi + H+  (cytosol)
   Genes: QIB59615.1
Subsystem: rubber biosynthesis

1. rxn02527, EC 1.1.1.-
   Butanal + NADH + H+ ⇌ n-Butanol + NAD  (cytosol)
   Genes: QIB60693.1
Subsystem: Butanoate metabolism

1. Phosphoenolpyruvate:glycerone phosphotransferase, EC 2.7.1.121
   Phosphoenolpyruvate + Glycerone ⇌ Pyruvate + Glycerone-phosphate  (cytosol)
   Genes: QIB61158.1 or QIB58967.1 or QIB58967.1 or QIB59129.1
Subsystem: glycerol degradation V

1. L-cysteinylglycine dipeptidase, EC 3.4.11.1, 3.4.11.2, 3.4.11.23
   H2O + Cys-Gly ⇌ Glycine + L-Cysteine  (cytosol)
   Genes: QIB59678.1 or QIB60060.1 or QIB60177.1 or QIB60177.1
Subsystem: Glutathione metabolism

1. rxn11040, EC 1.1.1.343, 1.1.1.44
   6-Phospho-D-gluconate + NAD → NADH + CO2 + D-Ribulose5-phosphate  (cytosol)
   Genes: QIB61069.1
Subsystem: heterolactic fermentation

1. F(1)-ATPase, EC 3.6.3.14, 7.1.2.2
   ADP [cytosol] + Phosphate [cytosol] + 4 H+ [extracellular space] ⇌ H2O [cytosol] + ATP [cytosol] + 3 H+ [cytosol]
   Genes: QIB59025.1 or QIB59026.1 or (QIB59028.1 and QIB59031.1 and QIB59030.1 and QIB59032.1 and QIB59029.1)
2. coupling factors (F0, F1 and CF1), EC 3.6.3.14, 7.1.2.2
   ADP [cytosol] + Phosphate [cytosol] + 4 H+ [extracellular space] → H2O [cytosol] + ATP [cytosol] + 3 H+ [cytosol]
Subsystem: ATP biosynthesis

1. 4-fumarylacetoacetate fumarylhydrolase, EC 3.7.1.2
   Acetoacetate + H+ + Fumarate ⇌ Fumarylacetoacetate + H2O  (cytosol)
   Genes: QIB60280.1
Subsystem: Tyrosine metabolism

1. S-adenosyl-L-methionine:uroporphyrinogen-III C-methyltransferase, EC 2.1.1.107
   S-Adenosyl-L-methionine + UroporphyrinogenIII ⇌ Precorrin 1 + S-Adenosyl-homocysteine + H+  (cytosol)
   Genes: QIB60740.1
2. S-adenosyl-L-methionine:precorrin-1 C-methyltransferase, EC 2.1.1.107
   S-Adenosyl-L-methionine + Precorrin 1 ⇌ S-Adenosyl-homocysteine + Precorrin 2  (cytosol)
   Genes: QIB60740.1
Subsystem: adenosylcobalamin biosynthesis II (aerobic)

1. dihydronicotinamide adenine dinucleotide-coenzyme Q reductase, EC 1.6.5.2, 1.6.5.3, 1.6.5.9
   NADH + H+ + Ubiquinone-8 → NAD + Ubiquinol-8  (cytosol)
   Genes: QIB59289.1
2. fumarate reductase complex (i.e. FRD, involved in anaerobic respiration, repressed in aerobic respiration), EC 1.3.5.1, 1.3.99.1
   Succinate + Ubiquinone-8 ⇌ Fumarate + Ubiquinol-8  (cytosol)
   Genes: QIB60558.1 or QIB60557.1 or QIB60556.1
Subsystem: aerobic respiration I (cytochrome c)

1. geranylgeranyl-diphosphate:isopentenyl-diphosphate transtransferase, EC 2.5.1.81
   Geranylgeranyl diphosphate + Isopentenyldiphosphate → pendp + PPi + H+  (cytosol)
   Genes: QIB59507.1 or QIB59386.1
Subsystem: ophiobolin F biosynthesis

1. adenosine 3',5'-bisphosphate,sulfite:oxidized-thioredoxin oxidoreductase (3'-phosphoadenosine-5'-phosphosulfate -forming), EC 1.8.4.8
   3-phosphoadenylylsulfate + trdrd → Adenosine 3-5-bisphosphate + H+ + Sulfite + trdox  (cytosol)
   Genes: QIB60696.1
Subsystem: Sulfur metabolism

1. UDP-N-acetyl-D-glucosamine:undecaprenyl-phosphate N-acetyl-D-glucosamine phosphotransferase, EC 2.7.8.33
   UDP-N-acetylglucosamine + Undecaprenylphosphate ⇌ UMP + Undecaprenyl diphospho N-acetyl-glucosamine  (cytosol)
   Genes: QIB60630.1
Subsystem: enterobacterial common antigen biosynthesis

1. ATP:selenide, water phosphotransferase, EC 2.7.9.3
   Selenide + H2O + ATP → Selenophosphate + Phosphate + AMP + 2 H+  (cytosol)
   Genes: QIB59094.1
Subsystem: Selenocompound metabolism

1. 4-Carboxymuconolactone carboxy-lyase, EC 4.1.1.44
   4-Carboxymuconolactone + H+ → 3-oxoadipate-enol-lactone + CO2  (cytosol)
   Genes: QIB59247.1 or QIB60408.1 or QIB59990.1
Subsystem: Benzoate degradation

1. L-aspartate 1-carboxy-lyase (beta-alanine-forming), EC 4.1.1.11, 4.1.1.15
   L-Aspartate + H+ → beta-Alanine + CO2  (cytosol)
   Genes: QIB60689.1
2. (R)-Pantoate:beta-alanine ligase (AMP-forming), EC 6.3.2.1
   ATP + beta-Alanine + Pantoate → PPi + AMP + 2 H+ + PAN  (cytosol)
   Genes: QIB60690.1
Subsystem: beta-Alanine metabolism

1. Succinate:(acceptor) oxidoreductase, EC 1.3.99.1
   Fumarate + FADH2 → FAD + Succinate + H+  (cytosol)
   Genes: QIB60556.1
Subsystem: Carbon fixation pathways in prokaryotes

1. AMID5, EC 3.5.1.4
   Acrylamide + H2O → Acrylate + NH3  (cytosol)
   Genes: QIB59798.1
Subsystem: Styrene degradation

1. acyl-[acyl-carrier-protein] synthetase  (n-C10:0), EC 6.2.1.20
   Decanoate + ATP + ACP → PPi + AMP + H+ + Decanoyl-ACP  (cytosol)
   Genes: QIB59408.1
Subsystem: 9-decynoate biosynthesis

1. Indole-3-acetamide amidohydrolase, EC 3.5.1.4
   Indole-3-acetamide + H2O → Indoleacetate + NH3  (cytosol)
   Genes: QIB59798.1
2. rxn02989
   2-Amino-3-carboxymuconate semialdehyde → H2O + Quinolinate  (cytosol)
Subsystem: Tryptophan metabolism

1. L-alanyl-gamma-glutamate epimerase, EC 5.1.1.-, 5.1.1.20
   L-alanine-D-glutamate ⇌ L-alanine-L-glutamate  (cytosol)
   Genes: QIB60493.1
Subsystem: muropeptide degradation

1. ATP:Sedoheptulose 7-phosphate 1-phosphotransferase, EC 2.7.1.11
   ATP + Sedoheptulose7-phosphate → ADP + H+ + Sedoheptulose 1,7-bisphosphate  (cytosol)
   Genes: QIB61160.1 or QIB59281.1
Subsystem: sedoheptulose bisphosphate bypass

1. D-glucose-6-phosphate:NADP+ 1-oxidoreductase, EC 1.1.1.363, 1.1.1.49
   NADP + D-glucose-6-phosphate ⇌ NADPH + H+ + 6-phospho-D-glucono-1-5-lactone  (cytosol)
   Genes: QIB60064.1
Subsystem: pentose phosphate pathway (oxidative branch) I

1. thiamin phosphate synthase, EC 2.5.1.3
   (2R,5Z)-4-methyl-5-[2-(phosphonatooxy)ethylidene]-2,5-dihydro-1,3-thiazole-2-carboxylate + 2 H+ + 4-Amino-2-methyl-5-diphosphomethylpyrimidine → CO2 + PPi + Thiamine phosphate  (cytosol)
   Genes: QIB59144.1
Subsystem: thiamine diphosphate biosynthesis I (E. coli)

1. ATP:[ThiS] adenylyltransferase, EC 2.7.7.73, 2.7.7.M15
   Adenylated-ThiS-Proteins + PPi → ATP + C-terminal Gly-Gly residue  (cytosol)
   Genes: QIB60026.1
2. thiazole synthase, EC 2.8.1.10
   C-terminal Gly-Gly residue + 2 H2O + H+ + (2R,5Z)-4-methyl-5-[2-(phosphonatooxy)ethylidene]-2,5-dihydro-1,3-thiazole-2-carboxylate → Iminoglycine + C-terminal Gly-NH-CH(2)-C(O)SH residue + 1-deoxy-D-xylulose5-phosphate  (cytosol)
   Genes: QIB60027.1
Subsystem: thiazole biosynthesis II (aerobic bacteria)

1. rxn46694_c0, EC 2.5.1.129
   FMNH2 + DMAP ⇌ 3,3,4,5-tetramethyl-7-[(2S,3S,4R)-2,3,4-trihydroxy-5-(phosphonatooxy)pentyl]-2,3-dihydro-1H,7H-naphtho[1,8-fg]pteridine-9,11(8H,10H)-dione + Phosphate  (cytosol)
   Genes: QIB59460.1
Subsystem: prenylated FMNH2 biosynthesis

1. L-lysine:8-amino-7-oxononanoate aminotransferase, EC 2.6.1.105
   L-Lysine + 8-Amino-7-oxononanoate ⇌ Allysine + 7-8-Diaminononanoate  (cytosol)
   Genes: QIB59550.1
Subsystem: biotin biosynthesis II

1. rxn42709_c0, EC 4.1.99.19
   NADPH + S-Adenosyl-L-methionine + L-Tyrosine ⇌ p-Cresol + NADP + L-Methionine + 5'-Deoxyadenosine + Iminoglycine  (cytosol)
   Genes: QIB60028.1
Subsystem: thiazole biosynthesis I (facultative anaerobic bacteria)

1. pyruvate:NAD+ 2-oxidoreductase (CoA-acetylating), EC 1.2.1.-, 1.2.1.M10, 1.2.4.1
   NAD + CoA + Pyruvate → NADH + CO2 + Acetyl-CoA  (cytosol)
   Genes: QIB61182.1
Subsystem: pyruvate fermentation to acetate and lactate I

1. S-methyl-5'-thioadenosine amidohydrolase, EC 3.5.4.31
   H2O + H+ + 5-Methylthioadenosine → 5'-Deoxy-5'-methylthioinosine + NH3  (cytosol)
   Genes: QIB60560.1 or QIB60560.1
Subsystem: S-methyl-5'-thioadenosine degradation III

1. rxn43581_c0, EC 1.17.7.3
   Oxidized-flavodoxins + H2O + 1-Hydroxy-2-methyl-2-butenyl 4-diphosphate ⇌ Reduced-flavodoxins + 2 H+ + 2-C-methyl-D-erythritol2-4-cyclodiphosphate  (cytosol)
   Genes: QIB59619.1
Subsystem: methylerythritol phosphate pathway I

1. RXN0-5298, EC 5.1.3.-, 5.1.3.29
   6-deoxy-alpha-L-galactopyranose ⇌ 6-deoxy-beta-L-galactopyranose  (cytosol)
   Genes: QIB60038.1
Subsystem: superpathway of fucose and rhamnose degradation

1. maltodextrin phosphorylase, EC 2.4.1.1
   Phosphate + Maltotetraose → Glucose-1-phosphate + Amylotriose  (cytosol)
   Genes: QIB60409.1 or QIB60908.1
Subsystem: glycogen degradation I

1. 6-Amino-2-oxohexanoate cyclation
   2-Oxo-6-aminocaproate → delta1-Piperideine-2-carboxylate + H2O + H+  (cytosol)
Subsystem: Lysine degradation

1. RXN-8243
   H2O2 + 2-Oxo-6-aminocaproate → 5-Aminopentanoate + H2O + CO2  (cytosol)
Subsystem: L-lysine degradation VII

1. pyridoxal 5'-phosphate synthase (glutamine hydrolyzing), EC 4.3.3.6
   L-Glutamine + ribose-5-phosphate + Glyceraldehyde3-phosphate → 3 H2O + Phosphate + Pyridoxal phosphate + L-Glutamate + H+  (cytosol)
Subsystem: pyridoxal 5'-phosphate biosynthesis II

1. rxn47267_c0, EC 6.3.2.aa
   ATP + L-Glutamate + UDP-N-acetylmuramoyl-L-alanine → UDP-N-acetyl-alpha-D-muramoyl-L-alanyl-L-glutamate + ADP + Phosphate + H+  (cytosol)
2. rxn41387_c0, EC 5.1.1.e
   H2O + ATP + UDP-N-acetyl-alpha-D-muramoyl-L-alanyl-L-glutamate → PPi + AMP + 2 H+ + UDP-N-acetylmuramoyl-L-alanyl-D-glutamate  (cytosol)
Subsystem: UDP-N-acetylmuramoyl-pentapeptide biosynthesis III (meso-diaminopimelate containing)

1. CphA (ambiguous), EC 6.3.2.29
   [L-4-(L-arginin-2-N-yl)aspartic acid]n + ATP + L-Aspartate → Cyanophycin-aspartate + ADP + Phosphate  (cytosol)
2. cyanophycin synthase (L-arginine-adding), EC 6.3.2.30
   ATP + L-Arginine + Cyanophycin-aspartate → ADP + Phosphate + [L-4-(L-arginin-2-N-yl)aspartic acid]n  (cytosol)
Subsystem: cyanophycin metabolism